One subsystem of GCF_964249565.1 (pascalaldo/bigg_models_data), a genome-scale metabolic model of an organism or community that the file does not name: 4 reactions.
The model file names no subsystems; reactions are grouped by the subsystem or pathway that their identifiers have in BiGG, VMH, KEGG or MetaCyc, so a group may be only a fragment of its pathway.

- 5-Oxo-4,5-dihydrofuran-2-acetate + H2O → 3-Oxoadipate + H+ in the cytosol. 3-oxoadipate enol-lactone hydrolase (EC 3.1.1.24), no gene assigned.
- 3-Oxoadipate + Succinyl-CoA → 3-Oxoadipyl-CoA + Succinate in the cytosol. 3-oxoadipate CoA-transferase (EC 2.8.3.6), no gene assigned.
- 3,4-Dihydroxybenzoate + O2 → Cis,cis-Butadiene-1,2,4-tricarboxylate + 2 H+ in the cytosol. Protocatechuate 3 4 dioxygenase (EC 1.13.11.3), no gene assigned.
- Cis,cis-Butadiene-1,2,4-tricarboxylate + H+ → 4-Carboxymuconolactone in the cytosol. 3 carboxy cis cis muconate cycloisomerase (EC 5.5.1.2), no gene assigned.

Subsystem: Aromatic Compounds Degradation, B Ketoadipate pathway